Eggerthella lenta DSM 2243 (maitevs/proyecto_redes): Glycine, serine, alanine, and threonine metabolism
Organism: Eggerthella lenta DSM 2243
4 reactions and 7 genes.
The model file names no subsystems; reactions are grouped by the subsystem or pathway that their identifiers have in BiGG, VMH, KEGG or MetaCyc, so a group may be only a fragment of its pathway.

1. Homoserine dehydrogenase (NADH)
   L-homoserine + NAD+ <=> L-Aspartate 4-semialdehyde + H+ + NADH  (cytosol)
   Genes: 479437.5.294.peg

2. 3-Phospho-D-glycerateNAD+ 2-oxidoreductase
   3-Phospho-D-glycerate + NAD+ <=> 3-phosphonatooxypyruvate(3-) + H+ + NADH  (cytosol)
   Genes: 479437.5.peg.1938 or g.1738.peg.2892 or g.1738.peg.2740 or g.1738.peg.1258

3. Threonine Aldolase
   L-threonine <=> Acetaldehyde + Glycine  (cytosol)
   Genes: 479437.5.3008.peg

4. Aspartate kinase, irreversible
   L-aspartate + ATP-energy => 4-Phospho-L-aspartate + ADP  (cytosol)
   Genes: 479437.5.2771.peg